AGORA2 Klebsiella pneumoniae subsp rhinoscleris ATCC 13884: Exchange/demand reaction
Organism: Klebsiella pneumoniae subsp rhinoscleris ATCC 13884
244 reactions and 109 genes.
Reactions are grouped by the subsystem they have in other AGORA2 strains.

- ATP + Water -> ADP + proton + hydrogenphosphate in the cytoplasm. Demand for ATP, Cytosolic, no gene assigned.
- -> DNA replication in the cytoplasm. DNA replication, encoded by BN1223_RS21105 and unknown gene and BN1223_RS19640 and BN1223_RS15335 and unknown gene and (WP_004144519.1 or BN1223_RS08895 or BN1223_RS10990) and unknown gene and BN1223_RS25020 and BN1223_RS01705 and unknown gene and (BN1223_RS15320 or WP_004151534.1) and unknown gene and (WP_023389915.1 or BN1223_RS25930 or WP_004140796.1) and BN1223_RS08695 and BN1223_RS04290 and BN1223_RS08730 and BN1223_RS05555 and unknown genes and BN1223_RS15325 and BN1223_RS25520 and BN1223_RS05200.
- -> Protein biosynthesis in the cytoplasm. Protein biosynthesis, encoded by BN1223_RS08890 and BN1223_RS18755 and BN1223_RS06740 and BN1223_RS13630 and BN1223_RS13725 and BN1223_RS13640 and BN1223_RS13660 and BN1223_RS06440 and BN1223_RS21065 and BN1223_RS26735 and unknown gene and BN1223_RS13685 and unknown gene and BN1223_RS13745 and BN1223_RS19560 and BN1223_RS23280 and BN1223_RS10565 and (BN1223_RS17995 or BN1223_RS13420) and BN1223_RS23270 and BN1223_RS13615 and BN1223_RS20865 and BN1223_RS13650 and BN1223_RS26730 and BN1223_RS20905 and BN1223_RS13635 and BN1223_RS13625 and unknown gene and (BN1223_RS02510 or BN1223_RS07675) and BN1223_RS13665 and (BN1223_RS03120 or BN1223_RS13720) and BN1223_RS13690 and BN1223_RS13695 and BN1223_RS06630 and (BN1223_RS13935 or WP_020948358.1) and BN1223_RS12710 and BN1223_RS13680 and BN1223_RS12715 and BN1223_RS23285 and BN1223_RS13570 and BN1223_RS13710 and BN1223_RS06625 and BN1223_RS05250 and BN1223_RS14250 and BN1223_RS23275 and BN1223_RS00375 and BN1223_RS13575 and BN1223_RS13610 and BN1223_RS14540 and BN1223_RS13735 and BN1223_RS12700 and BN1223_RS13700 and unknown gene and BN1223_RS24310 and BN1223_RS00205 and (BN1223_RS25015 or BN1223_RS03115) and BN1223_RS13705 and BN1223_RS23930 and BN1223_RS13645 and BN1223_RS18735 and BN1223_RS14255 and BN1223_RS23915 and BN1223_RS26745 and BN1223_RS06445 and BN1223_RS13730 and unknown genes and BN1223_RS15315 and BN1223_RS14545 and BN1223_RS01695 and BN1223_RS17515 and BN1223_RS13620 and BN1223_RS13670 and BN1223_RS11125 and unknown gene and BN1223_RS13655 and BN1223_RS13675 and (BN1223_RS23260 or BN1223_RS21810).
- -> RNA transcription in the cytoplasm. RNA transcription, encoded by unknown gene and BN1223_RS23920 and unknown gene and BN1223_RS05940 and BN1223_RS06720 and unknown gene and (BN1223_RS15310 or WP_004151535.1) and BN1223_RS26720 and (WP_004144518.1 or BN1223_RS08900) and BN1223_RS13740 and BN1223_RS26725 and (WP_004146125.1 or BN1223_RS11365) and BN1223_RS08815.
Boundary reactions, cytoplasm, leaves the system: 2-(Hydroxymethyl)phenol; 4-Hydroxy-benzyl alcohol; 5-deoxyribose; 5-Methylthio-D-ribose; S-Adenosyl-4-methylthio-2-oxobutanoate; Hydroquinone; Sodium; Biotin; 5-Deoxyadenosine; KDO(2)-lipid IV(A) with laurate; [ThiS protein].
Boundary reactions, cytoplasm, both ways: 4,5-dihydroxy-2,3-pentanedione; Produced biomass; 5,6-Dimethylbenzimidazole; Sulfur; Thiocarboxy-[ThiS protein].
Boundary reactions, extracellular, both ways: (S)-propane-1,2-diol; Propane-1,3-diol; 1,5-Diaminopentane; 2-Dehydro-3-deoxy-D-gluconate; 2-Demethylmenaquinone 8; 2-Hydroxyphenylacetate; (3,4-dihydroxyphenyl)acetate; L-dopa; (4-hydroxyphenyl)acetaldehyde; 5-Fluorouracil; 7-Aminoclonazepam; chenodeoxycholate; L-cysteate(1-); L-arabinitol; Acetate; Acetaldehyde; N-acetyl-D-glucosamine; (R)-Acetoin; Adenosine; Adenosylcobalamin; 2-Oxoglutarate; D-alanine; L-alanine; L-alanyl-L-aspartate; L-alanyl-L-glutamine; L-alanyl-L-glutamate; L-alanylglycine; L-alanyl-L-histidine; L-alanyl-L-leucine; L-alanyl-L-threonine; Allantoin; 7-Amino Nitrozepam; L-arabinose; Arabinotriose; Arbutin; L-arginine; arsenite; arsenate; L-aspartate; (R)-3-hydroxybutyrate; R R 2 3 Butanediol; butanesulfonate; benzoate; Benzamide; calcium(2+); Cob(I)alamin; Cob(II)alamin; Cadmium; cellobiose; L-cysteinylglycine; Chloramphenicol; Choline; Cholate; Citrate; Chloride; Carbon dioxide; Co2+; cytosine; Cu2+; Cytidine; Clonazepam; 2-deoxyadenosine; deoxycholic acid; Deoxycytidine; Gemcitabine; 2,2-Difluorodeoxyuridine; glycochenodeoxycholate; Deoxyguanosine; Diacetyl; Deoxyinosine; Dimethyl sulfide; Dimethyl sulfoxide; Dopamine; 2-deoxy-D-ribose; Deoxyuridine; Ethanolamine; ethanesulfonate; Ethanol; formaldehyde; 5-Fluorocytosine; Fe2+; Fe3+; Ferrichrome; Formate; D-Fructose; L-Fucose 1-phosphate; L-fucose; Fumarate; D-Glucose 6-phosphate; D-Galactose; D-Galactarate; D-Galactonate; galactitol; D-Galacturonate; D-Glucosamine; glycocholate; D-glucose; D-gluconate; D-glucarate(2-); D-glucuronate; L-glutamine; L-glutamate; Glycine; Glycyl-L-asparagine; Glycyl-L-aspartate; glycine betaine; Glycerol; Glycerol 3-phosphate; Gly-Cys; Glycyl-L-glutamine; Glycyl-L-glutamate; Glycylleucine; Glycyl-L-methionine; Glycylphenylalanine; Glycylproline; Glycyl-L-tyrosine; Guanosine; proton; Hydrogen; Water; Hexadecanoate (n-C16:0); hexanesulfonate; Hg2+; L-histidine; Hypoxanthine; L-isoleucine; myo-inositol; Inosine; Isethionic acid; potassium; Kestose (2 fru, 1 glc inulin-type fructo-oligosaccharide); Kestopentaose (4 fru, 1 glc inulin-type fructo-oligosaccharide); Kestotetraose (3 fru, 1 glc inulin-type fructo-oligosaccharide); D-lactate; L-lactate; Lactulose; Lactose; L-leucine; L-lysine; L-malate; Maltose; Maltohexaose; maltotriose; D-Mannose; D-Mannose 6-phosphate; mannotriose (beta-1,4); Melibiose; methanol; D-Methionine; L-methionine.
Boundary reactions, extracellular, both ways: L-methionyl-L-alanine; L-methionine-R-sulfoxide; L-Methionine Sulfoxide; magnesium; methylammonium; Mn2+; D-Mannitol; 3-(n-Morpholino)Propanesulfonic Acid; Menaquinone 8; methanesulfonate; Sodium; Nicotinate; Nicotinamide; Nitrosochloramphenicol; Ammonium; nickel; NMN; Nitrite; Nitrate; Nitrazepam, Benzalin, Neozepam; O2; octadecanoate (n-C18:0); Ornithine; Lead; p-Cresol; L-phenylalanine; Protoheme; hydrogenphosphate; Pimelate; (R)-Pantothenate; Diphosphate; Phenylpropanoate; L-proline; Putrescine; R406; R788 (Fostamatinib); Raffinose; D-ribose; Riboflavin; L-Rhamnose; Salicin; D-glucitol; L-serine; Siroheme; sulfate; Spermidine; L-Sorbose; Stachyose; Succinate; Sucrose; sulfoacetate; Taurine; taurocholate; taurochenodeoxycholate; Taurodeoxycholic acid; Thiamin; L-threonine; Thymidine; trimethylamine; Trimethylamine N-oxide; Trehalose; L-tryptophan; thiosulfate(2-); tetradecanoate (n-C14:0); Tyramine; L-tyrosine; uracil; Urea; Uridine; L-valine; Xanthine; aldehydo-D-xylose; Xylooligosaccharide, xylotetraose; Zinc.